Glycerophospholipid metabolism in Pseudomonas putida KT2440
Subsystem of iJN1463_JS (janisshin/putidaBMCA), a genome-scale metabolic model of Pseudomonas putida KT2440. It holds 44 reactions and 18 genes.
The model file names no subsystems; reactions are grouped by the subsystem or pathway that their identifiers have in BiGG, VMH, KEGG or MetaCyc, so a group may be only a fragment of its pathway.

1. Acyl-(acyl carrier protein):phosphate acyltransferase (C16:1) (ACPPAT161)
   H+ + Cis-hexadec-9-enoyl-[acyl-carrier protein] (n-C16:1) + Phosphate → Acyl carrier protein + Hexadecanoyl-phosphate (n-C16:1)  (cytosol)
   Genes: acpP and plsX
   MetaNetX MNXR95399

2. Acyl-phosphate:glycerol-3-phosphate acyltransferase (C16:1) (APG3PAT161)
   Glycerol 3-phosphate + Hexadecanoyl-phosphate (n-C16:1) → 1-hexadec-9-enoyl-sn-glycerol 3-phosphate + H+ + Phosphate  (cytosol)
   Genes: plsY
   MetaNetX MNXR95873

3. 1-hexadec-7-enoyl-sn-glycerol 3-phosphate O-acyltransferase (n-C16:1) (AGPAT161), EC 2.3.1.51
   1-hexadec-9-enoyl-sn-glycerol 3-phosphate + Cis-hexadec-9-enoyl-[acyl-carrier protein] (n-C16:1) → Acyl carrier protein + 1,2-dihexadec-9-enoyl-sn-glycerol 3-phosphate  (cytosol)
   Genes: plsC or PP_0058
   MetaNetX MNXR95564

4. CDP-diacylglycerol synthetase (n-C16:1) (DASYN161), EC 2.7.7.41
   CTP + H+ + 1,2-dihexadec-9-enoyl-sn-glycerol 3-phosphate → CDP-1,2-dihexadec-9-enoylglycerol + Diphosphate  (cytosol)
   Genes: cdsA
   MetaNetX MNXR97159

5. Phosphatidylglycerol synthase (n-C16:1) (PGSA161), EC 2.7.8.5
   CDP-1,2-dihexadec-9-enoylglycerol + Glycerol 3-phosphate → CMP + H+ + Phosphatidylglycerophosphate (dihexadec-9-enoyl, n-C16:1)  (cytosol)
   Genes: pgsA
   MetaNetX MNXR102594

6. Phosphatidylglycerol phosphate phosphatase (n-C16:1) (PGPP161), EC 3.1.3.27
   H2O + Phosphatidylglycerophosphate (dihexadec-9-enoyl, n-C16:1) → Phosphatidylglycerol (dihexadec-9-enoyl, n-C16:1) + Phosphate  (cytosol)
   Genes: pgpA
   MetaNetX MNXR102565

7. Cyclopropane fatty acid synthase (Phosphatidylglycerol, n-C16:0) (CFAS160G), EC 2.1.1.79
   2 S-Adenosyl-L-methionine + Phosphatidylglycerol (dihexadec-9-enoyl, n-C16:1) → 2 S-Adenosyl-L-homocysteine + Cyclopropane phosphatidylglycerol (dihexadec-9,10-cyclo-anoyl, n-C16:0 cyclo) + 2 H+  (cytosol)
   Genes: cfa or PP_5365
   MetaNetX MNXR96653

8. Phosphatidylserine syntase (n-C16:1) (PSSA161), EC 2.7.8.8
   CDP-1,2-dihexadec-9-enoylglycerol + L-Serine → CMP + H+ + Phosphatidylserine (dihexadec-9-enoyl, n-C16:1)  (cytosol)
   Genes: PP_4677 or pssA
   MetaNetX MNXR103270

9. Phosphatidylserine decarboxylase (n-C16:1) (PSD161), EC 4.1.1.65
   H+ + Phosphatidylserine (dihexadec-9-enoyl, n-C16:1) → CO2 + Phosphatidylethanolamine (dihexadec-9enoyl, n-C16:1)  (cytosol)
   Genes: psd
   MetaNetX MNXR103233

10. Cyclopropane fatty acid synthase (Phosphatidylethanolamine, n-C16:0) (CFAS160E), EC 2.1.1.79
   2 S-Adenosyl-L-methionine + Phosphatidylethanolamine (dihexadec-9enoyl, n-C16:1) → 2 S-Adenosyl-L-homocysteine + Cyclopropane phosphatidylethanolamine (dihexadec-9,10-cyclo-anoyl, n-C16:0 cyclo) + 2 H+  (cytosol)
   Genes: cfa or PP_5365
   MetaNetX MNXR96652

11. Glycerol-3-phosphate acyltransferase (C14:0) (G3PAT140), EC 2.3.1.15
   Glycerol 3-phosphate + Myristoyl-ACP (n-C14:0ACP) → 1-tetradecanoyl-sn-glycerol 3-phosphate + Acyl carrier protein  (cytosol)
   Genes: plsB
   MetaNetX MNXR99855

12. 1-tetradecanoyl-sn-glycerol 3-phosphate O-acyltransferase (n-C14:0) (AGPAT140), EC 2.3.1.51
   1-tetradecanoyl-sn-glycerol 3-phosphate + Myristoyl-ACP (n-C14:0ACP) → Acyl carrier protein + 1,2-ditetradecanoyl-sn-glycerol 3-phosphate  (cytosol)
   Genes: plsC or PP_0058
   MetaNetX MNXR95559

13. CDP-diacylglycerol synthetase (n-C14:0) (DASYN140), EC 2.7.7.41
   CTP + H+ + 1,2-ditetradecanoyl-sn-glycerol 3-phosphate → CDP-1,2-ditetradecanoylglycerol + Diphosphate  (cytosol)
   Genes: cdsA
   MetaNetX MNXR97155

14. Phosphatidylglycerol synthase (n-C14:0) (PGSA140)
   CDP-1,2-ditetradecanoylglycerol + Glycerol 3-phosphate → CMP + H+ + Phosphatidylglycerophosphate (ditetradecanoyl, n-C14:0)  (cytosol)
   Genes: pgsA
   MetaNetX MNXR102590

15. Phosphatidylglycerol phosphate phosphatase (n-C14:0) (PGPP140)
   H2O + Phosphatidylglycerophosphate (ditetradecanoyl, n-C14:0) → Phosphatidylglycerol (ditetradecanoyl, n-C14:0) + Phosphate  (cytosol)
   Genes: pgpA
   MetaNetX MNXR102561

16. Phosphatidylserine syntase (n-C14:0) (PSSA140)
   CDP-1,2-ditetradecanoylglycerol + L-Serine → CMP + H+ + Phosphatidylserine (ditetradecanoyl, n-C14:0)  (cytosol)
   Genes: pssA or PP_4677
   MetaNetX MNXR103267

17. Phosphatidylserine decarboxylase (n-C14:0) (PSD140)
   H+ + Phosphatidylserine (ditetradecanoyl, n-C14:0) → CO2 + Phosphatidylethanolamine (ditetradecanoyl, n-C14:0)  (cytosol)
   Genes: psd
   MetaNetX MNXR103230

18. Glycerol-3-phosphate acyltransferase (C16:0) (G3PAT160), EC 2.3.1.15
   Glycerol 3-phosphate + Palmitoyl-ACP (n-C16:0ACP) → 1-hexadecanoyl-sn-glycerol 3-phosphate + Acyl carrier protein  (cytosol)
   Genes: plsB
   MetaNetX MNXR99857

19. 1-hexadecanoyl-sn-glycerol 3-phosphate O-acyltransferase (n-C16:0) (AGPAT160), EC 2.3.1.51
   1-hexadecanoyl-sn-glycerol 3-phosphate + Palmitoyl-ACP (n-C16:0ACP) → Acyl carrier protein + 1,2-dihexadecanoyl-sn-glycerol 3-phosphate  (cytosol)
   Genes: plsC or PP_0058
   MetaNetX MNXR95561

20. CDP-diacylglycerol synthetase (n-C16:0) (DASYN160), EC 2.7.7.41
   CTP + H+ + 1,2-dihexadecanoyl-sn-glycerol 3-phosphate → CDP-1,2-dihexadecanoylglycerol + Diphosphate  (cytosol)
   Genes: cdsA
   MetaNetX MNXR97157

21. Phosphatidylglycerol synthase (n-C16:0) (PGSA160), EC 2.7.8.5
   CDP-1,2-dihexadecanoylglycerol + Glycerol 3-phosphate → CMP + H+ + Phosphatidylglycerophosphate (dihexadecanoyl, n-C16:0)  (cytosol)
   Genes: pgsA
   MetaNetX MNXR102592

22. Phosphatidylglycerol phosphate phosphatase (n-C16:0) (PGPP160), EC 3.1.3.27
   H2O + Phosphatidylglycerophosphate (dihexadecanoyl, n-C16:0) → Phosphatidylglycerol (dihexadecanoyl, n-C16:0) + Phosphate  (cytosol)
   Genes: pgpA
   MetaNetX MNXR102563

23. Phosphatidylserine syntase (n-C16:0) (PSSA160), EC 2.7.8.8
   CDP-1,2-dihexadecanoylglycerol + L-Serine → CMP + H+ + Phosphatidylserine (dihexadecanoyl, n-C16:0)  (cytosol)
   Genes: PP_4677 or pssA
   MetaNetX MNXR103269

24. Phosphatidylserine decarboxylase (n-C16:0) (PSD160), EC 4.1.1.65
   H+ + Phosphatidylserine (dihexadecanoyl, n-C16:0) → CO2 + Phosphatidylethanolamine (dihexadecanoyl, n-C16:0)  (cytosol)
   Genes: psd
   MetaNetX MNXR103232

25. Glycerol-3-phosphate acyltransferase (C18:0) (G3PAT180), EC 2.3.1.15
   Glycerol 3-phosphate + Octadecanoyl-ACP (n-C18:0ACP) → 1-octadecanoyl-sn-glycerol 3-phosphate + Acyl carrier protein  (cytosol)
   Genes: plsB
   MetaNetX MNXR99860

26. 1-octadecanoyl-sn-glycerol 3-phosphate O-acyltransferase (n-C18:0) (AGPAT180), EC 2.3.1.51
   1-octadecanoyl-sn-glycerol 3-phosphate + Octadecanoyl-ACP (n-C18:0ACP) → Acyl carrier protein + 1,2-dioctadecanoyl-sn-glycerol 3-phosphate  (cytosol)
   Genes: plsC or PP_0058
   MetaNetX MNXR95565

27. CDP-diacylglycerol synthetase (n-C18:0) (DASYN180), EC 2.7.7.41
   CTP + H+ + 1,2-dioctadecanoyl-sn-glycerol 3-phosphate → CDP-1,2-dioctadecanoylglycerol + Diphosphate  (cytosol)
   Genes: cdsA
   MetaNetX MNXR97160

28. Phosphatidylglycerol synthase (n-C18:0) (PGSA180), EC 2.7.8.5
   CDP-1,2-dioctadecanoylglycerol + Glycerol 3-phosphate → CMP + H+ + Phosphatidylglycerophosphate (dioctadecanoyl, n-C18:0)  (cytosol)
   Genes: pgsA
   MetaNetX MNXR102595

29. Phosphatidylglycerol phosphate phosphatase (n-C18:0) (PGPP180), EC 3.1.3.27
   H2O + Phosphatidylglycerophosphate (dioctadecanoyl, n-C18:0) → Phosphatidylglycerol (dioctadecanoyl, n-C18:0) + Phosphate  (cytosol)
   Genes: pgpA
   MetaNetX MNXR102566

30. Phosphatidylserine syntase (n-C18:0) (PSSA180), EC 2.7.8.8
   CDP-1,2-dioctadecanoylglycerol + L-Serine → CMP + H+ + Phosphatidylserine (dioctadecanoyl, n-C18:0)  (cytosol)
   Genes: pssA or PP_4677
   MetaNetX MNXR103271

31. Phosphatidylserine decarboxylase (n-C18:0) (PSD180), EC 4.1.1.65
   H+ + Phosphatidylserine (dioctadecanoyl, n-C18:0) → CO2 + Phosphatidylethanolamine (dioctadecanoyl, n-C18:0)  (cytosol)
   Genes: psd
   MetaNetX MNXR103234

32. Glycerol-3-phosphate acyltransferase (C18:1) (G3PAT181), EC 2.3.1.15
   Glycerol 3-phosphate + Cis-octadec-11-enoyl-[acyl-carrier protein] (n-C18:1) → 1-octadec-11-enoyl-sn-glycerol 3-phosphate + Acyl carrier protein  (cytosol)
   Genes: plsB
   MetaNetX MNXR99862

33. 1-octadec-7-enoyl-sn-glycerol 3-phosphate O-acyltransferase (n-C18:1) (AGPAT181), EC 2.3.1.51
   1-octadec-11-enoyl-sn-glycerol 3-phosphate + Cis-octadec-11-enoyl-[acyl-carrier protein] (n-C18:1) → Acyl carrier protein + 1,2-dioctadec-11-enoyl-sn-glycerol 3-phosphate  (cytosol)
   Genes: plsC or PP_0058
   MetaNetX MNXR95567

34. CDP-diacylglycerol synthetase (n-C18:1) (DASYN181), EC 2.7.7.41
   CTP + H+ + 1,2-dioctadec-11-enoyl-sn-glycerol 3-phosphate → CDP-1,2-dioctadec-11-enoylglycerol + Diphosphate  (cytosol)
   Genes: cdsA
   MetaNetX MNXR97161

35. Phosphatidylglycerol synthase (n-C18:1) (PGSA181), EC 2.7.8.5
   CDP-1,2-dioctadec-11-enoylglycerol + Glycerol 3-phosphate → CMP + H+ + Phosphatidylglycerophosphate (dioctadec-11-enoyl, n-C18:1)  (cytosol)
   Genes: pgsA
   MetaNetX MNXR102596

36. Phosphatidylglycerol phosphate phosphatase (n-C18:1) (PGPP181), EC 3.1.3.27
   H2O + Phosphatidylglycerophosphate (dioctadec-11-enoyl, n-C18:1) → Phosphatidylglycerol (dioctadec-11-enoyl, n-C18:1) + Phosphate  (cytosol)
   Genes: pgpA
   MetaNetX MNXR102567

37. Phosphatidylserine syntase (n-C18:1) (PSSA181), EC 2.7.8.8
   CDP-1,2-dioctadec-11-enoylglycerol + L-Serine → CMP + H+ + Phosphatidylserine (dioctadec-11-enoyl, n-C18:1)  (cytosol)
   Genes: PP_4677 or pssA
   MetaNetX MNXR103272

38. Phosphatidylserine decarboxylase (n-C18:1) (PSD181), EC 4.1.1.65
   H+ + Phosphatidylserine (dioctadec-11-enoyl, n-C18:1) → CO2 + Phosphatidylethanolamine (dioctadec-11-enoyl, n-C18:1)  (cytosol)
   Genes: psd
   MetaNetX MNXR103235

39. Cardiolipin synthase (periplasmic, n-C14:0) (CLPNS140pp)
   2 Phosphatidylglycerol (ditetradecanoyl, n-C14:0) ⇌ Cardiolipin (tetratetradecanoyl, n-C14:0) + Glycerol  (periplasm)
   Genes: clsB or clsA
   MetaNetX MNXR96782

40. Cardiolipin synthase (periplasmic, n-C16:0) (CLPNS160pp)
   2 Phosphatidylglycerol (dihexadecanoyl, n-C16:0) ⇌ Cardiolipin (tetrahexadecanoyl, n-C16:0) + Glycerol  (periplasm)
   Genes: clsA or clsB
   MetaNetX MNXR96784

41. Cardiolipin synthase (periplasmic, n-C16:1) (CLPNS161pp)
   2 Phosphatidylglycerol (dihexadec-9-enoyl, n-C16:1) ⇌ Cardiolipin (tetrahexadec-9-enoyl, n-C16:1) + Glycerol  (periplasm)
   Genes: clsA or clsB
   MetaNetX MNXR96786

42. Cardiolipin synthase (periplasmic, n-C18:0) (CLPNS180pp)
   2 Phosphatidylglycerol (dioctadecanoyl, n-C18:0) ⇌ Cardiolipin (tetraoctadecanoyl, n-C18:0) + Glycerol  (periplasm)
   Genes: clsA or clsB
   MetaNetX MNXR96787

43. Cardiolipin synthase (periplasmic, n-C18:1) (CLPNS181pp)
   2 Phosphatidylglycerol (dioctadec-11-enoyl, n-C18:1) ⇌ Cardiolipin (tetraoctadec-11-enoyl, n-C18:1) + Glycerol  (periplasm)
   Genes: clsA or clsB
   MetaNetX MNXR96788

44. Diacylglycerol kinase (n-C18:1) (DAGK181)
   1,2-Diacyl-sn-glycerol (dioctadec-11-enoyl, n-C18:1) + ATP → ADP + H+ + 1,2-dioctadec-11-enoyl-sn-glycerol 3-phosphate  (cytosol)
   Genes: dgkA-I or dgkA-II
   MetaNetX MNXR97100

Genes: acpP, plsX, plsY, cfa, PP_5365, plsB, pgpA, pgsA, psd, pssA, PP_4677, plsC, PP_0058, clsB, clsA, dgkA-I, dgkA-II, cdsA